AGORA2 Shigella sonnei 53G: Pyrimidine synthesis
Organism: Shigella sonnei 53G
23 reactions and 18 genes.

- 2 ATP + L-glutamine + H2O + Bicarbonate => 2 ADP + Carbamoyl phosphate + L-glutamate + 2 H+ + phosphate in the cytosol. Carbamoyl-Phosphate Synthase (Glutamine-Hydrolysing) (EC 6.3.5.5), encoded by Shigella_sonnei_53G__.RAST.CDS.40 and Shigella_sonnei_53G__.RAST.CDS.41.
- L-aspartate + Carbamoyl phosphate => N-Carbamoyl-L-aspartate + H+ + phosphate in the cytosol. aspartate carbamoyltransferase (EC 2.1.3.2), encoded by Shigella_sonnei_53G__.RAST.CDS.5054 or Shigella_sonnei_53G__.RAST.CDS.5053.
- (S)-dihydroorotate + H2O <=> N-Carbamoyl-L-aspartate + H+ in the cytosol. Dihydroorotase (EC 3.5.2.3), encoded by Shigella_sonnei_53G__.RAST.CDS.1137.
- ATP + L-glutamine + H2O + UTP => ADP + CTP + L-glutamate + 2 H+ + phosphate in the cytosol. CTP Synthase (Glutamine) (EC 6.3.4.2), encoded by Shigella_sonnei_53G__.RAST.CDS.3403.
- (S)-dihydroorotate + Ubiquinone-8 => Orotate + Ubiquinol-8 in the cytosol. dihydoorotic acid dehydrogenase (quinone8) (EC 1.3.5.2), encoded by Shigella_sonnei_53G__.RAST.CDS.1004.
- Orotate + 5-Phospho-alpha-D-ribose 1-diphosphate => Orotidine 5-phosphate + Diphosphate in the cytosol. Orotidine-5-phosphate pyrophosphate phosphoribosyltransferase (EC 2.4.2.10), encoded by Shigella_sonnei_53G__.RAST.CDS.4297.
- H+ + Orotidine 5-phosphate => CO2 + UMP in the cytosol. Orotidine-5-Phosphate Decarboxylase (EC 4.1.1.23), encoded by Shigella_sonnei_53G__.RAST.CDS.2162.
- (S)-dihydroorotate + Menaquinone 8 => Menaquinol 8 + Orotate in the cytosol. dihydroorotic acid (menaquinone-8) (EC 1.3.5.2), encoded by Shigella_sonnei_53G__.RAST.CDS.1004.
- ATP + Uridine => ADP + H+ + UMP in the cytosol. Uridine Kinase (ATP:Uridine) (EC 2.7.1.213, 2.7.1.48), encoded by Shigella_sonnei_53G__.RAST.CDS.2449.
- Cytidine + dCTP => CMP + dCDP + H+ in the cytosol. cytidine kinase (dCTP:Cytidine) (EC 2.7.1.48), encoded by Shigella_sonnei_53G__.RAST.CDS.2449.
- Cytidine + dUTP => CMP + dUDP + H+ in the cytosol. cytidine kinase (dUTP:Cytidine) (EC 2.7.1.48), encoded by Shigella_sonnei_53G__.RAST.CDS.2449.
- Cytidine + dATP => CMP + dADP + H+ in the cytosol. cytidine kinase (dATP:Cytidine) (EC 2.7.1.48), encoded by Shigella_sonnei_53G__.RAST.CDS.2449.
- Cytidine + dGTP => CMP + dGDP + H+ in the cytosol. cytidine kinase (dGTP:Cytidine) (EC 2.7.1.48), encoded by Shigella_sonnei_53G__.RAST.CDS.2449.
- Cytidine + dTTP => CMP + dTDP + H+ in the cytosol. cytidine kinase (dTTP:Cytidine) (EC 2.7.1.48), encoded by Shigella_sonnei_53G__.RAST.CDS.2449.
- GTP + Uridine => GDP + H+ + UMP in the cytosol. uridine kinase (GTP:Uridine) (EC 2.7.1.48), encoded by Shigella_sonnei_53G__.RAST.CDS.2449.
- ITP(3-) + Uridine => H+ + IDP(3-) + UMP in the cytosol. uridine kinase (ITP:Uridine) (EC 2.7.1.48), encoded by Shigella_sonnei_53G__.RAST.CDS.2449.
- Uridine + UTP => H+ + UDP + UMP in the cytosol. uridine kinase (UTP:Uridine) (EC 2.7.1.48), encoded by Shigella_sonnei_53G__.RAST.CDS.2449.
- dCTP + Uridine => dCDP + H+ + UMP in the cytosol. uridine kinase (dCTP:Uridine) (EC 2.7.1.48), encoded by Shigella_sonnei_53G__.RAST.CDS.2449.
- dUTP + Uridine => dUDP + H+ + UMP in the cytosol. uridine kinase (dUTP:Uridine) (EC 2.7.1.48), encoded by Shigella_sonnei_53G__.RAST.CDS.2449.
- dATP + Uridine => dADP + H+ + UMP in the cytosol. uridine kinase (dATP:Uridine) (EC 2.7.1.48), encoded by Shigella_sonnei_53G__.RAST.CDS.2449.
- dGTP + Uridine => dGDP + H+ + UMP in the cytosol. uridine kinase (dGTP:Uridine) (EC 2.7.1.48), encoded by Shigella_sonnei_53G__.RAST.CDS.2449.
- dTTP + Uridine => dTDP + H+ + UMP in the cytosol. uridine kinase (dTTP:Uridine) (EC 2.7.1.48), encoded by Shigella_sonnei_53G__.RAST.CDS.2449.
- alpha-D-Ribose 5-phosphate + uracil <=> H2O + Pseudouridine 5-phosphate in the cytosol. yUMP synthetase (EC 4.2.1.70), encoded by (Shigella_sonnei_53G__.RAST.CDS.3813 and Shigella_sonnei_53G__.RAST.CDS.2730) or (Shigella_sonnei_53G__.RAST.CDS.2179 and Shigella_sonnei_53G__.RAST.CDS.2578 and Shigella_sonnei_53G__.RAST.CDS.67 and Shigella_sonnei_53G__.RAST.CDS.3174 and Shigella_sonnei_53G__.RAST.CDS.1162 and Shigella_sonnei_53G__.RAST.CDS.1211).